Cofactor and Prosthetic Group Biosynthesis in Salmonella enterica subsp. enterica serovar Typhimurium str. LT2
Subsystem of salmonella.xml.me (danielhyduke/cobrapy), a genome-scale metabolic model of Salmonella enterica subsp. enterica serovar Typhimurium str. LT2. It holds 177 reactions and 153 genes.

1. 4 amino 4 deoxychorismate synthase (ADCS), EC 2.6.1.85
   chorismate + L-Glutamine => 4-amino-4-deoxychorismate + L-Glutamate  (cytoplasm)
   Genes: pabA [STM3469] and pabB [STM1824]

2. 4 aminobenzoate synthase (ADCL), EC 4.1.3.38
   4-amino-4-deoxychorismate => 4-Aminobenzoate + Pyruvate + H  (cytoplasm)
   Genes: pabC [STM1198]

3. dihydropteroate synthase (DHPS2), EC 2.5.1.15
   4-Aminobenzoate + 6-hydroxymethyl-dihydropterin-pyrophosphate => Dihydropteroate + Diphosphate  (cytoplasm)
   Genes: folP [STM3295]

4. dihydrofolate synthase (DHFS), EC 6.3.2.12, 6.3.2.17
   L-Glutamate + ATP + Dihydropteroate => 7-8-Dihydrofolate + Phosphate + ADP + H  (cytoplasm)
   Genes: folC [STM2365]

5. dihydrofolate reductase (DHFR), EC 1.5.1.3
   Nicotinamide-adenine-dinucleotide-phosphate--reduced + 7-8-Dihydrofolate + H <=> 5-6-7-8-Tetrahydrofolate + Nicotinamide-adenine-dinucleotide-phosphate  (cytoplasm)
   Genes: folA [STM0087]

6. glutathione oxidoreductase (GTHOr), EC 1.8.1.7
   Oxidized-glutathione + H + Nicotinamide-adenine-dinucleotide-phosphate--reduced <=> Nicotinamide-adenine-dinucleotide-phosphate + 2 Reduced-glutathione  (cytoplasm)
   Genes: gor [STM3597]

7. formaldehyde glutathione ligase spontaneous (FALGTHLs), EC 4.4.1.22
   Reduced-glutathione + Formaldehyde <=> hydroxymethylglutathione  (cytoplasm)
   Genes: none (spontaneous)

8. formaldehyde dehydrogenase (FALDH2), EC 1.1.1, 1.1.1.284
   hydroxymethylglutathione + Nicotinamide-adenine-dinucleotide <=> Nicotinamide-adenine-dinucleotide--reduced + S-Formylglutathione + H  (cytoplasm)
   Genes: STM1627

9. S Formylglutathione hydralase (SFGTHi), EC 3.1.2.12
   S-Formylglutathione + H2O => Reduced-glutathione + Formate + H  (cytoplasm)
   Genes: yeiG [STM2194]

10. Biotin sulfoxide reductase (BSORx)
   d-biotin-d-sulfoxide + Nicotinamide-adenine-dinucleotide--reduced + H => Biotin + Nicotinamide-adenine-dinucleotide + H2O  (cytoplasm)
   Genes: bisC [STM3644]

11. 4 amino 2 methyl 5 phosphomethylpyrimidine synthetase (AMPMS2)
   Nicotinamide-adenine-dinucleotide + 5-amino-1-5-phospho-D-ribosyl-imidazole + H2O => 2 Formate + Nicotinamide-adenine-dinucleotide--reduced + 4-Amino-2-methyl-5-phosphomethylpyrimidine + 3 H  (cytoplasm)
   Genes: thiC [STM4164]

12. phosphomethylpyrimidine kinase (PMPK), EC 2.7.4.7
   4-Amino-2-methyl-5-phosphomethylpyrimidine + ATP => ADP + 2-Methyl-4-amino-5-hydroxymethylpyrimidine-diphosphate  (cytoplasm)
   Genes: thiD [STM2146]

13. 2 Methyl 4 amino 5 hydroxymethylpyrimidine diphosphatase (2MAHMP)
   2-Methyl-4-amino-5-hydroxymethylpyrimidine-diphosphate + H2O => 4-Amino-2-methyl-5-phosphomethylpyrimidine + H + Phosphate  (cytoplasm)
   Genes: cof [STM0457] or ymfB [STM1235]

14. thiamine phosphate diphosphorylase (TMPPP), EC 2.5.1.3
   4-Methyl-5-2-phosphoethyl-thiazole + H + 2-Methyl-4-amino-5-hydroxymethylpyrimidine-diphosphate => Diphosphate + Thiamin-monophosphate  (cytoplasm)
   Genes: thiE [STM4163]

15. thiamine phosphate kinase (TMPK), EC 2.7.4.16
   Thiamin-monophosphate + ATP => ADP + Thiamine-diphosphate  (cytoplasm)
   Genes: thiL [STM0419]

16. 2 oxoglutarate decarboxylase (OXGDC2), EC 4.1.1.71
   Thiamine-diphosphate + 2-Oxoglutarate + H => Succinate-semialdehyde-thiamin-diphosphate-anion + CO2  (cytoplasm)
   Genes: menD [STM2309]

17. 2 succinyl 6 hydroxy 2 4 cyclohexadiene 1 carboxylate synthase (SHCHCS2)
   Succinate-semialdehyde-thiamin-diphosphate-anion + Isochorismate => Thiamine-diphosphate + 2-Succinyl-6-hydroxy-2-4-cyclohexadiene-1-carboxylate + Pyruvate  (cytoplasm)
   Genes: menD [STM2309]

18. O succinylbenzoate CoA synthase (SUCBZS), EC 4.2.1.113
   2-Succinyl-6-hydroxy-2-4-cyclohexadiene-1-carboxylate => o-Succinylbenzoate + H2O  (cytoplasm)
   Genes: menC [STM2306]

19. o succinylbenzoate CoA ligase (SUCBZL), EC 6.2.1.26
   ATP + o-Succinylbenzoate + Coenzyme-A => O-Succinylbenzoyl-CoA + Diphosphate + AMP  (cytoplasm)
   Genes: menE [STM2305]

20. naphthoate synthase (NPHS), EC 4.1.3.36
   O-Succinylbenzoyl-CoA => Coenzyme-A + 1-4-Dihydroxy-2-naphthoate  (cytoplasm)
   Genes: menB [STM2307]

21. acyl carrier protein synthase (ACPS1), EC 2.7.8.7
   Coenzyme-A + apoprotein-acyl-carrier-protein => Adenosine-3-5-bisphosphate + acyl-carrier-protein + H  (cytoplasm)
   Genes: acpS [STM2577] or acpT [STM3583]

22. 8 amino 7 oxononanoate synthase (AOXSr), EC 2.3.1.47
   L-Alanine + Pimeloyl-CoA + H <=> 8-Amino-7-oxononanoate + Coenzyme-A + CO2  (cytoplasm)
   Genes: bioF [STM0795]

23. adenosylmethionine 8 amino 7 oxononanoate transaminase (AMAOTr), EC 2.6.1.62
   S-Adenosyl-L-methionine + 8-Amino-7-oxononanoate <=> 7-8-Diaminononanoate + S-Adenosyl-4-methylthio-2-oxobutanoate  (cytoplasm)
   Genes: bioA [STM0793]

24. dethiobiotin synthase (DBTS), EC 6.3.3.3
   7-8-Diaminononanoate + CO2 + ATP => Phosphate + Dethiobiotin + 3 H + ADP  (cytoplasm)
   Genes: bioD [STM0797] or ynfK [STM1489]

25. Biotin synthase (BTS4), EC 2.8.1.6
   Dethiobiotin + S-Adenosyl-L-methionine + Sulfur => 5-Deoxyadenosine + L-Methionine + Biotin + H  (cytoplasm)
   Genes: bioB [STM0794]

26. 5 deoxyadenosine nuclosidase (5DOAN)
   5-Deoxyadenosine + H2O => Adenine + 5-deoxyribose  (cytoplasm)
   Genes: pfs [STM0207]

27. 1 4 dihydroxy 2 naphthoate octaprenyltransferase (DHNAOT4), EC 2.5.1.74
   all-trans-Octaprenyl-diphosphate + 1-4-Dihydroxy-2-naphthoate + H => Diphosphate + CO2 + 2-Demethylmenaquinol-8  (cytoplasm)
   Genes: menA [STM4090]

28. S adenosylmethione2 demthylmenaquinole methyltransferase menaquinone 8 (AMMQLT8), EC 2.1.1.163
   S-Adenosyl-L-methionine + 2-Demethylmenaquinol-8 => S-Adenosyl-L-homocysteine + Menaquinol-8 + H  (cytoplasm)
   Genes: ubiE [STM3970]

29. 1 deoxy D xylulose 5 phosphate synthase (DXPS), EC 2.2.1.7
   Glyceraldehyde-3-phosphate + H + Pyruvate => CO2 + 1-deoxy-D-xylulose-5-phosphate  (cytoplasm)
   Genes: dxs [STM0422]

30. 1 deoxy D xylulose reductoisomerase (DXPRIi), EC 1.1.1.267
   1-deoxy-D-xylulose-5-phosphate + H + Nicotinamide-adenine-dinucleotide-phosphate--reduced => Nicotinamide-adenine-dinucleotide-phosphate + 2-C-methyl-D-erythritol-4-phosphate  (cytoplasm)
   Genes: dxr [STM0220]

31. 2 C methyl D erythritol 4 phosphate cytidylyltransferase (MEPCT), EC 2.7.7.60
   2-C-methyl-D-erythritol-4-phosphate + CTP + H => Diphosphate + 4-cytidine-5-diphospho-2-C-methyl-D-erythritol  (cytoplasm)
   Genes: ispD [STM2930]

32. 4 cytidine 5 diphospho 2 C methyl D erythritol kinase (CDPMEK), EC 2.7.1.148
   4-cytidine-5-diphospho-2-C-methyl-D-erythritol + ATP => 2-phospho-4-cytidine-5-diphospho-2-C-methyl-D-erythritol + ADP + H  (cytoplasm)
   Genes: ipk [STM1779]

33. 2 C methyl D erythritol 2 4 cyclodiphosphate synthase (MECDPS), EC 4.6.1.12
   2-phospho-4-cytidine-5-diphospho-2-C-methyl-D-erythritol => CMP + 2-C-methyl-D-erythritol-2-4-cyclodiphosphate  (cytoplasm)
   Genes: ispF [STM2929]

34. 2C methyl D erythritol 2 4 cyclodiphosphate dehydratase (MECDPDH2)
   2-C-methyl-D-erythritol-2-4-cyclodiphosphate + Nicotinamide-adenine-dinucleotide--reduced => 1-hydroxy-2-methyl-2-E-butenyl-4-diphosphate + H2O + Nicotinamide-adenine-dinucleotide  (cytoplasm)
   Genes: gcpE [STM2523]

35. 1 hydroxy 2 methyl 2 E butenyl 4 diphosphate reductase dmpp (DMPPS), EC 1.17.1.2
   Nicotinamide-adenine-dinucleotide--reduced + H + 1-hydroxy-2-methyl-2-E-butenyl-4-diphosphate => Nicotinamide-adenine-dinucleotide + Dimethylallyl-diphosphate + H2O  (cytoplasm)
   Genes: lytB [STM0049]

36. dimethylallyltranstransferase (DMATT), EC 2.5.1.1
   Dimethylallyl-diphosphate + Isopentenyl-diphosphate => Diphosphate + Geranyl-diphosphate  (cytoplasm)
   Genes: ispA [STM0423]

37. geranyltranstransferase (GRTT), EC 2.5.1.10
   Isopentenyl-diphosphate + Geranyl-diphosphate => Farnesyl-diphosphate + Diphosphate  (cytoplasm)
   Genes: ispA [STM0423]

38. Heme O synthase (HEMEOS), EC 2.5.1.-
   Farnesyl-diphosphate + H2O + Protoheme => Diphosphate + Heme-O  (cytoplasm)
   Genes: cyoE [STM0439]

39. Octaprenyl pyrophosphate synthase (OCTDPS), EC 2.5.1.90
   Farnesyl-diphosphate + 5 Isopentenyl-diphosphate => 5 Diphosphate + all-trans-Octaprenyl-diphosphate  (cytoplasm)
   Genes: ispB [STM3305]

40. Hydroxybenzoate octaprenyltransferase (HBZOPT), EC 2.5.1.39
   all-trans-Octaprenyl-diphosphate + 4-Hydroxybenzoate => 3-Octaprenyl-4-hydroxybenzoate + Diphosphate  (cytoplasm)
   Genes: ubiA [STM4234]

41. Octaprenyl hydroxybenzoate decarboxylase (OPHBDC), EC 4.1.1.98
   3-Octaprenyl-4-hydroxybenzoate + H => CO2 + 2-Octaprenylphenol  (cytoplasm)
   Genes: yigC [STM3978] or ubiX [STM2356]

42. 2 Octaprenylphenol hydroxylase (OPHHX)
   0.5 O2 + 2-Octaprenylphenol => 2-Octaprenyl-6-hydroxyphenol  (cytoplasm)
   Genes: aarF [STM3972]

43. 2 octaprenyl 6 hydroxyphenol methylase (OHPHM), EC 2.1.1.222
   2-Octaprenyl-6-hydroxyphenol + S-Adenosyl-L-methionine => 2-Octaprenyl-6-methoxyphenol + H + S-Adenosyl-L-homocysteine  (cytoplasm)
   Genes: ubiG [STM2276]

44. 2 octaprenyl 6 methoxyphenol hydroxylase (OMPHHX)
   2-Octaprenyl-6-methoxyphenol + 0.5 O2 => 2-Octaprenyl-6-methoxy-1-4-benzoquinol  (cytoplasm)
   Genes: ubiH [STM3057]

45. 2 Octaprenyl 6 methoxy benzoquinol methylase (OMBZLM), EC 2.1.1.201
   S-Adenosyl-L-methionine + 2-Octaprenyl-6-methoxy-1-4-benzoquinol => 2-Octaprenyl-3-methyl-6-methoxy-1-4-benzoquinol + H + S-Adenosyl-L-homocysteine  (cytoplasm)
   Genes: ubiE [STM3970]

46. 2 Octaprenyl 3 methyl 6 methoxy 1 4 benzoquinol hydroxylase (OMMBLHX)
   0.5 O2 + 2-Octaprenyl-3-methyl-6-methoxy-1-4-benzoquinol => 2-Octaprenyl-3-methyl-5-hydroxy-6-methoxy-1-4-benzoquinol  (cytoplasm)
   Genes: ubiF [STM0671]

47. 3 Dimethylubiquinonol 3 methyltransferase (DMQMT), EC 2.1.1.64
   2-Octaprenyl-3-methyl-5-hydroxy-6-methoxy-1-4-benzoquinol + S-Adenosyl-L-methionine => S-Adenosyl-L-homocysteine + H + Ubiquinol-8  (cytoplasm)
   Genes: ubiG [STM2276]

48. 2 Octaprenyl 3 methyl 6 methoxy 1 4 benzoquinol hydroxylase anaerobic (OMMBLHX3)
   2 ATP + Nicotinamide-adenine-dinucleotide + 3 H2O + 2-Octaprenyl-3-methyl-6-methoxy-1-4-benzoquinol => 2-Octaprenyl-3-methyl-5-hydroxy-6-methoxy-1-4-benzoquinol + Nicotinamide-adenine-dinucleotide--reduced + 3 H + 2 ADP + 2 Phosphate  (cytoplasm)

49. FAD reductase (FADRx), EC 1.5.1.36, 1.5.1.37, 1.5.1.45
   Nicotinamide-adenine-dinucleotide--reduced + Flavin-adenine-dinucleotide-oxidized + H => Flavin-adenine-dinucleotide-reduced + Nicotinamide-adenine-dinucleotide  (cytoplasm)
   Genes: ubiB [STM3979]

50. Fe III reduction (FE3Ri)
   2 Fe3 + Flavin-adenine-dinucleotide-reduced => Flavin-adenine-dinucleotide-oxidized + 2 H + 2 Fe2  (cytoplasm)
   Genes: ubiB [STM3979]

51. FAD reductase (FADRx2), EC 1.5.1.30, 1.5.1.45
   Nicotinamide-adenine-dinucleotide-phosphate--reduced + Flavin-adenine-dinucleotide-oxidized + H => Flavin-adenine-dinucleotide-reduced + Nicotinamide-adenine-dinucleotide-phosphate  (cytoplasm)
   Genes: cysI [STM2947] and cysJ [STM2948]

52. NADP phosphatase (NADPPPS), EC 3.1.3.-, 3.1.3.1, 3.1.3.2
   Nicotinamide-adenine-dinucleotide-phosphate + H2O => Phosphate + Nicotinamide-adenine-dinucleotide  (cytoplasm)

53. 2 3 dihydro 2 3 dihydroxybenzoate dehydrogenase (DHBD), EC 1.3.1.28
   2-3-Dihydro-2-3-dihydroxybenzoate + Nicotinamide-adenine-dinucleotide => 2-3-Dihydroxybenzoate + Nicotinamide-adenine-dinucleotide--reduced + H  (cytoplasm)
   Genes: entA [STM0598]

54. 2 3 dihydroxybenzoate adenylate synthase (DHBS), EC 2.7.7.58
   2-3-Dihydroxybenzoate + H + ATP => Diphosphate + 2-3-Dihydroxybenzoyl-adenylate  (cytoplasm)
   Genes: entE [STM0596]

55. enterochelin synthase (ENTCS)
   3 L-seryl-AMP + 3 2-3-Dihydroxybenzoyl-adenylate => Enterochelin + 9 H + 6 AMP  (cytoplasm)
   Genes: entD [STM0584]

56. flavin reductase NAD (FLVRx), EC 1.5.1.36, 1.5.1.41
   Riboflavin + Nicotinamide-adenine-dinucleotide--reduced + H => Nicotinamide-adenine-dinucleotide + Reduced-riboflavin  (cytoplasm)
   Genes: ubiB [STM3979]

57. Erythrose 4 phosphate dehydrogenase (E4PD), EC 1.2.1.72
   Nicotinamide-adenine-dinucleotide + D-Erythrose-4-phosphate + H2O => 4-Phospho-D-erythronate + 2 H + Nicotinamide-adenine-dinucleotide--reduced  (cytoplasm)
   Genes: epd [STM3070]

58. Erythronate 4 phosphate 4per dehydrogenase (PERD), EC 1.1.1.290
   4-Phospho-D-erythronate + Nicotinamide-adenine-dinucleotide <=> 2-Oxo-3-hydroxy-4-phosphobutanoate + Nicotinamide-adenine-dinucleotide--reduced + H  (cytoplasm)
   Genes: pdxB [STM2370]

59. FMN reductase (FMNRx), EC 1.5.1.-, 1.5.1.36, 1.5.1.39
   H + FMN + Nicotinamide-adenine-dinucleotide--reduced => Reduced-FMN + Nicotinamide-adenine-dinucleotide  (cytoplasm)
   Genes: ubiB [STM3979]

60. cob II yrinate a c diamide reductase (COB2NDARED)
   2 Cob-II-yrinate-a-c-diamide + Reduced-FMN <=> 2 Cob-I-yrinate-a-c-diamide + 2 H + FMN  (cytoplasm)
   Genes: none (spontaneous)

61. cob I yrinate a c diamide adenosyltransferase 1 (COB1NDAAT1)
   Cob-I-yrinate-a-c-diamide + ATP + H <=> Inorganic-triphosphate + Adenosyl-cobyrinate-a-c-diamide  (cytoplasm)
   Genes: pduO [STM2050] or btuR [STM1718]

62. adenosylcobyric acid synthase (ADCOBNSYN)
   4 H2O + Adenosyl-cobyrinate-a-c-diamide + 4 L-Glutamine + 4 ATP => Adenosylcobyric-acid + 4 L-Glutamate + 4 H + 4 ADP + 4 Phosphate  (cytoplasm)
   Genes: cbiP [STM2019]

63. Adenosyl cobinamide phosphate synthase (ADOCBIPS)
   Adenosylcobyric-acid + D-1-Aminopropan-2-ol-O-phosphate + ATP => Adenosyl-cobinamide-phosphate + Phosphate + ADP + H  (cytoplasm)
   Genes: cibB [STM2034]

64. Adenosyl cobinamide phosphate guanyltransferase (ACBIPGT), EC 2.7.7.62
   Adenosyl-cobinamide-phosphate + GTP + H => Adenosine-GDP-cobinamide + Diphosphate  (cytoplasm)
   Genes: cobU [STM2018]

65. Adenosylcobalamin phosphate synthase (ADOCBLPS)
   N1-5-Phospho-alpha-D-ribosyl-5-6-dimethylbenzimidazole + Adenosine-GDP-cobinamide => H + Adenosylcobalamin-phosphate + GMP  (cytoplasm)
   Genes: cobS [STM2017]

66. Adenosylcobalamin phosphate phosphatase (ADOCBLPP)
   H2O [periplasm] + Adenosylcobalamin-phosphate [cytoplasm] => Adenosylcobalamin [cytoplasm] + Phosphate [periplasm]
   Genes: cobC [STM0643]

67. cob I alamin adenosyltransferase (CBLAT), EC 2.5.1.17
   Cob-I-alamin + H + ATP <=> Adenosylcobalamin + Inorganic-triphosphate  (cytoplasm)
   Genes: btuR [STM1718] or pduO [STM2050] or eutT [STM2467]

68. Cobinamide adenyltransferase (CBIAT), EC 2.5.1.17
   Cobinamide + H + ATP <=> Inorganic-triphosphate + Adenosyl-cobinamide  (cytoplasm)
   Genes: btuR [STM1718]

69. Adenosyl cobinamide kinase (ADOCBIK), EC 2.7.1.156
   Adenosyl-cobinamide + ATP => Adenosyl-cobinamide-phosphate + ADP + H  (cytoplasm)
   Genes: cobU [STM2018] or ycfN [STM1208]

70. gamma glutamylcysteine synthetase (GLUCYS), EC 6.3.2.2
   L-Cysteine + L-Glutamate + ATP => Phosphate + gamma-L-Glutamyl-L-cysteine + H + ADP  (cytoplasm)
   Genes: gshA [STM2818]

71. glutathione synthetase (GTHS), EC 6.3.2.3
   ATP + gamma-L-Glutamyl-L-cysteine + Glycine => Reduced-glutathione + H + ADP + Phosphate  (cytoplasm)
   Genes: gshB [STM3095]

72. Glutamyl tRNA synthetase (GLUTRS), EC 6.1.1, 6.1.1.17, 6.1.1.24
   ATP + tRNA-Glu + L-Glutamate => Diphosphate + AMP + L-Glutamyl-tRNA-Glu  (cytoplasm)
   Genes: gltX [STM2415]

73. glutamyl tRNA reductase (GLUTRR), EC 1.2.1.70
   Nicotinamide-adenine-dinucleotide-phosphate--reduced + H + L-Glutamyl-tRNA-Glu => Nicotinamide-adenine-dinucleotide-phosphate + tRNA-Glu + L-Glutamate-1-semialdehyde  (cytoplasm)
   Genes: hemA [STM1777]

74. glutamate 1 semialdehyde aminotransferase (G1SAT), EC 5.4.3.8
   L-Glutamate-1-semialdehyde <=> 5-Amino-4-oxopentanoate  (cytoplasm)
   Genes: hemL [STM0202]

75. porphobilinogen synthase (PPBNGS), EC 4.2.1.24
   2 5-Amino-4-oxopentanoate => 2 H2O + H + Porphobilinogen  (cytoplasm)
   Genes: hemB [STM0372]

76. hydroxymethylbilane synthase (HMBS), EC 2.5.1.61, 4.3.1.8
   4 Porphobilinogen + H2O => 4 Ammonium + Hydroxymethylbilane  (cytoplasm)
   Genes: hemC [STM3938]

77. uroporphyrinogen III synthase (UPP3S), EC 4.2.1.75
   Hydroxymethylbilane => Uroporphyrinogen-III + H2O  (cytoplasm)
   Genes: hemD [STM3937]

78. uroporphyrinogen methyltransferase (UPP3MT), EC 2.1.1.107
   2 S-Adenosyl-L-methionine + Uroporphyrinogen-III => 2 S-Adenosyl-L-homocysteine + H + dihydrosirohydrochlorin  (cytoplasm)
   Genes: hemX [STM3936] or cysG [STM3477]

79. sirohydrochlorin dehydrogenase NAD (SHCHD2), EC 1.3.1.76
   Nicotinamide-adenine-dinucleotide + dihydrosirohydrochlorin => sirohydrochlorin + Nicotinamide-adenine-dinucleotide--reduced + H  (cytoplasm)
   Genes: cysG [STM3477]

80. 1 hydroxy 2 methyl 2 E butenyl 4 diphosphate reductase ipdp (IPDPS), EC 1.17.1.2
   1-hydroxy-2-methyl-2-E-butenyl-4-diphosphate + Nicotinamide-adenine-dinucleotide--reduced + H => Nicotinamide-adenine-dinucleotide + Isopentenyl-diphosphate + H2O  (cytoplasm)
   Genes: lytB [STM0049]

81. isopentenyl diphosphate D isomerase (IPDDI), EC 5.3.3.2
   Isopentenyl-diphosphate <=> Dimethylallyl-diphosphate  (cytoplasm)
   Genes: idi [STM3039]

82. Undecaprenyl diphosphate synthase (UDCPDPS), EC 2.5.1, 2.5.1.31, 2.5.1.
   Farnesyl-diphosphate + 8 Isopentenyl-diphosphate => 8 Diphosphate + Undecaprenyl-diphosphate  (cytoplasm)
   Genes: uppS [STM0221]

83. NAD diphosphatase (NADDP), EC 3.6.1.22, 3.6.1.9
   H2O + Nicotinamide-adenine-dinucleotide => NMN + AMP + 2 H  (cytoplasm)
   Genes: lig [STM2427] or yjaD [STM4166]

84. nicotinamide nucleotide adenylyltransferase (NMNAT), EC 2.7.7.1, 2.7.7.18
   NMN + H + ATP => Diphosphate + Nicotinamide-adenine-dinucleotide  (cytoplasm)
   Genes: nadD [STM0645] or nadR [STM4580.S]

85. NAD kinase (NADK), EC 2.7.1.23
   Nicotinamide-adenine-dinucleotide + ATP => Nicotinamide-adenine-dinucleotide-phosphate + ADP + H  (cytoplasm)
   Genes: yfjB [STM2683]

86. NAD nucleosidase (NADN), EC 3.2.2.5, 3.2.2.6, 3.5.1.-
   Nicotinamide-adenine-dinucleotide + H2O => Nicotinamide + ADPribose + H  (cytoplasm)

87. nicotinamidase (NNAM), EC 3.5.1.19
   Nicotinamide + H2O => Nicotinate + Ammonium  (cytoplasm)
   Genes: pncA [STM1293]

88. nicotinic acid mononucleotide pyrophosphorylase (NAMNPP), EC 6.3.4.21
   ATP + H2O + 5-Phospho-alpha-D-ribose-1-diphosphate + Nicotinate => ADP + Phosphate + Diphosphate + Nicotinate-D-ribonucleotide  (cytoplasm)
   Genes: pncB [STM1004]

89. 2 octaprenyl 6 methoxyphenol hydroxylase anaerobic (OMPHHX3)
   2 ATP + 3 H2O + Nicotinamide-adenine-dinucleotide + 2-Octaprenyl-6-methoxyphenol => 2-Octaprenyl-6-methoxy-1-4-benzoquinol + Nicotinamide-adenine-dinucleotide--reduced + 3 H + 2 ADP + 2 Phosphate  (cytoplasm)

90. 2 Octaprenylphenol hydroxylase anaerobic (OPHHX3)
   2 ATP + 2-Octaprenylphenol + Nicotinamide-adenine-dinucleotide + 3 H2O => 2-Octaprenyl-6-hydroxyphenol + Nicotinamide-adenine-dinucleotide--reduced + 3 H + 2 ADP + 2 Phosphate  (cytoplasm)

91. pyridoxine 5 phosphate oxidase anaerboic (PDX5PO2)
   Pyridoxine-5-phosphate + Nicotinamide-adenine-dinucleotide => H + Nicotinamide-adenine-dinucleotide--reduced + Pyridoxal-5-phosphate  (cytoplasm)

92. D alanine transaminase (ALATA_D2)
   Pyridoxal-5-phosphate + D-Alanine => Pyridoxamine-5-phosphate + Pyruvate  (cytoplasm)
   Genes: glyA [STM2555] or ltaA [STM0934]

93. hypothetical enyme (HYPOE), EC 3.1.3.74
   Pyridoxamine-5-phosphate + H2O => Phosphate + Pyridoxamine  (cytoplasm)

94. pyridoxamine kinase (PYDAMK), EC 2.7.1.35
   Pyridoxamine + ATP => ADP + Pyridoxamine-5-phosphate + H  (cytoplasm)
   Genes: pdxK [STM2435]

95. pyridoxamine 5 phosphate oxidase (PYAM5PO), EC 1.4.3.5
   O2 + Pyridoxamine-5-phosphate + H2O => Hydrogen-peroxide + Pyridoxal-5-phosphate + Ammonium  (cytoplasm)
   Genes: pdxH [STM1448]

96. alanine transaminase (ALATA_L2)
   L-Alanine + Pyridoxal-5-phosphate => Pyruvate + Pyridoxamine-5-phosphate  (cytoplasm)
   Genes: ltaA [STM0934] or glyA [STM2555]

97. Pyridoxal 5 phosphate phosphatase (PYDXPP), EC 3.1.3.74
   H2O + Pyridoxal-5-phosphate => Phosphate + Pyridoxal  (cytoplasm)

98. pyridoxal kinase (PYDXK), EC 2.7.1.35
   Pyridoxal + ATP => ADP + Pyridoxal-5-phosphate + H  (cytoplasm)
   Genes: pdxK [STM2435] or pdxY [STM1450]

99. Pyridoxine 5 phosphate synthase (PDX5PS)
   1-deoxy-D-xylulose-5-phosphate + Nicotinamide-adenine-dinucleotide + O-Phospho-4-hydroxy-L-threonine => Pyridoxine-5-phosphate + Nicotinamide-adenine-dinucleotide--reduced + H + CO2 + 2 H2O + Phosphate  (cytoplasm)
   Genes: (pdxA [STM0091] or STM0163) and pdxJ [STM2578]

100. pyridoxine 5 phosphate oxidase (PDX5POi), EC 1.4.3.5
   O2 + Pyridoxine-5-phosphate => Hydrogen-peroxide + Pyridoxal-5-phosphate  (cytoplasm)
   Genes: pdxH [STM1448]

101. Pyridoxine 5 phosphate phosphatase (PDXPP), EC 3.1.3.74
   H2O + Pyridoxine-5-phosphate => Pyridoxine + Phosphate  (cytoplasm)

102. pyridoxine kinase (PYDXNK), EC 2.7.1.35
   Pyridoxine + ATP => Pyridoxine-5-phosphate + ADP + H  (cytoplasm)
   Genes: pdxK [STM2435]

103. nicotinamide nucleotide amidase (NMNDA), EC 3.5.1.42
   NMN + H2O => Nicotinate-D-ribonucleotide + Ammonium  (cytoplasm)

104. NMN nucleosidase (NMNN), EC 3.2.2.14
   NMN + H2O => Nicotinamide + H + alpha-D-Ribose-5-phosphate  (cytoplasm)

105. sirohydrochlorin ferrochetalase (SHCHF), EC 4.99.1.4
   Fe2 + sirohydrochlorin => Siroheme + 3 H  (cytoplasm)
   Genes: cysG [STM3477]

106. Sirohydrochlorin cobaltochelatase (DSCLCOCH), EC 4.99.1.3
   Co2 + dihydrosirohydrochlorin => Cobalt-precorrin-2 + 2 H  (cytoplasm)
   Genes: cbiK [STM2025] or cysG [STM3477]

107. Cobalt precorrin 2 methyltransferase (CODSCL2MT)
   S-Adenosyl-L-methionine + Cobalt-precorrin-2 => S-Adenosyl-L-homocysteine + H + Cobalt-precorrin-3  (cytoplasm)
   Genes: cbiL [STM2024]

108. Cobalt precorrin 3 C17 methyltransferase (CODSCL3MT)
   Cobalt-precorrin-3 + S-Adenosyl-L-methionine => Cobalt-precorrin-4 + S-Adenosyl-L-homocysteine  (cytoplasm)
   Genes: cbiH [STM2027]

109. Cobalt precorrin 4 methyltransferase (CODSCL4MT), EC 2.1.1.271
   S-Adenosyl-L-methionine + Cobalt-precorrin-4 => S-Adenosyl-L-homocysteine + Cobalt-precorrin-5a + H  (cytoplasm)
   Genes: cbiF [STM2029]

110. Cobalt precorrin 5a deacetylation (CODSCL5DA), EC 3.7.1.12
   H2O + Cobalt-precorrin-5a => Acetaldehyde + Cobalt-precorrin-5b + H  (cytoplasm)
   Genes: cbiG [STM2028]

111. Cobalt precorrin 5b methyltransferase (CODSCL5BMT), EC 2.1.1.195
   S-Adenosyl-L-methionine + Cobalt-precorrin-5b => S-Adenosyl-L-homocysteine + Cobalt-precorrin-6a + H  (cytoplasm)
   Genes: cbiD [STM2032]

112. Cobalt precorrin 6a reductase (CODSCL6ARED)
   Nicotinamide-adenine-dinucleotide-phosphate--reduced + Cobalt-precorrin-6a + H => Cobalt-precorrin-6b + Nicotinamide-adenine-dinucleotide-phosphate  (cytoplasm)
   Genes: cbiJ [STM2026]

113. Cobalt precorrin 6b methyltransferase (CODSCL6BMT)
   S-Adenosyl-L-methionine + Cobalt-precorrin-6b => S-Adenosyl-L-homocysteine + Cobalt-precorrin-7 + H  (cytoplasm)
   Genes: cbiE [STM2031]

114. Cobalt precorrin 7 methyltransferase decarboxylase (CODSCL7MTDC)
   Cobalt-precorrin-7 + S-Adenosyl-L-methionine => S-Adenosyl-L-homocysteine + CO2 + Cobalt-precorrin-8x  (cytoplasm)
   Genes: cbiT [STM2030]

115. Cobalt precorrin 8x isomerase (CODSCL8XI), EC 5.4.99.60
   Cobalt-precorrin-8x <=> Cobyrinate  (cytoplasm)
   Genes: cbiC [STM2033]

116. Cobyrinate amidation (COBNAD)
   2 H2O + 2 L-Glutamine + Cobyrinate + 2 ATP => 2 ADP + 2 L-Glutamate + 2 H + Cob-II-yrinate-a-c-diamide + 2 Phosphate  (cytoplasm)
   Genes: cbiA [STM2035]

117. O Phospho 4 hydroxy L threonine2 oxoglutarate aminotransferase (OHPBAT), EC 2.6.1.52
   L-Glutamate + 2-Oxo-3-hydroxy-4-phosphobutanoate <=> O-Phospho-4-hydroxy-L-threonine + 2-Oxoglutarate  (cytoplasm)
   Genes: serC [STM0977]

118. uroporphyrinogen decarboxylase uroporphyrinogen III (UPPDC1), EC 4.1.1.37
   Uroporphyrinogen-III + 4 H => Coproporphyrinogen-III + 4 CO2  (cytoplasm)
   Genes: hemE [STM4167]

119. coproporphyrinogen oxidase O2 required (CPPPGO), EC 1.3.3.3
   Coproporphyrinogen-III + O2 + 2 H => 2 CO2 + Protoporphyrinogen-IX + 2 H2O  (cytoplasm)
   Genes: hemF [STM2451]

120. protoporphyrinogen oxidase aerobic (PPPGO), EC 1.3.3.4
   1.5 O2 + Protoporphyrinogen-IX => Protoporphyrin + 3 H2O  (cytoplasm)
   Genes: hemG [STM3987]

121. Ferrochelatase (FCLT), EC 4.99.1.1
   Fe2 + Protoporphyrin => 2 H + Protoheme  (cytoplasm)
   Genes: hemH [STM0489]

122. protoporphyrinogen oxidase anaerobic (PPPGO3), EC 1.3.3.4
   Protoporphyrinogen-IX + 3 Fumarate => Protoporphyrin + 3 Succinate  (cytoplasm)
   Genes: hemG [STM3987]

123. Oxygen Independent coproporphyrinogen III oxidase (CPPPGO2), EC 1.3.98.3, 1.3.99.22
   Coproporphyrinogen-III + 2 S-Adenosyl-L-methionine => 2 L-Methionine + Protoporphyrinogen-IX + 2 CO2 + 2 5-Deoxyadenosine  (cytoplasm)
   Genes: hemN [STM4004]

124. cob I yrinate a c diamide adenosyltransferase 2 (COB1NDAAT2)
   ATP + H2O + Cob-I-yrinate-a-c-diamide => Adenosyl-cobyrinate-a-c-diamide + Phosphate + Diphosphate  (cytoplasm)
   Genes: eutT [STM2467]

125. FMN adenylyltransferase (FMNAT), EC 2.7.7.2
   FMN + ATP + H => Diphosphate + Flavin-adenine-dinucleotide-oxidized  (cytoplasm)
   Genes: ribF [STM0045]

126. FMN reductase (FMNRx2), EC 1.5.1.-, 1.5.1.38, 1.5.1.39
   Nicotinamide-adenine-dinucleotide-phosphate--reduced + FMN + H => Reduced-FMN + Nicotinamide-adenine-dinucleotide-phosphate  (cytoplasm)
   Genes: (cysI [STM2947] and cysJ [STM2948]) or ubiB [STM3979]

127. thiazole phosphate synthesis (THZPSN)
   L-Cysteine + 1-deoxy-D-xylulose-5-phosphate + ATP + L-Tyrosine => L-Alanine + 4-Hydroxy-benzyl-alcohol + H2O + AMP + Diphosphate + CO2 + 4-Methyl-5-2-phosphoethyl-thiazole + H  (cytoplasm)
   Genes: nifS [STM2543] and thiF [STM4162] and (thiH [STM4159] and thiG [STM4160]) and thiI [STM0425] and STM4161

128. thiamin pyrophosphatase (TDP), EC 3.6.1, 3.6.1.-, 3.6.1.15
   Thiamine-diphosphate + H2O => Thiamin-monophosphate + H + Phosphate  (cytoplasm)
   Genes: ymfB [STM1235]

129. aspartate 1 decarboxylase (ASP1DC), EC 4.1.1.11, 4.1.1.15
   L-Aspartate + H => beta-Alanine + CO2  (cytoplasm)
   Genes: panD [STM0180]

130. pantothenate synthase (PANTS), EC 6.3.2.1
   ATP + beta-Alanine + R-Pantoate => Diphosphate + R-Pantothenate + AMP + H  (cytoplasm)
   Genes: panC [STM0181]

131. pantothenate kinase (PNTK), EC 2.7.1.33
   R-Pantothenate + ATP => ADP + D-4-Phosphopantothenate + H  (cytoplasm)
   Genes: coaA [STM4139]

132. phosphopantothenate cysteine ligase (PPNCL2), EC 6.3.2.5
   L-Cysteine + D-4-Phosphopantothenate + CTP => Diphosphate + H + N--R-4-Phosphopantothenoyl-L-cysteine + CMP  (cytoplasm)
   Genes: dfp [STM3730]

133. phosphopantothenoylcysteine decarboxylase (PPCDC), EC 4.1.1.36
   N--R-4-Phosphopantothenoyl-L-cysteine + H => CO2 + Pantetheine-4-phosphate  (cytoplasm)
   Genes: dfp [STM3730]

134. pantetheine phosphate adenylyltransferase (PTPATi), EC 2.7.7.3
   Pantetheine-4-phosphate + ATP + H => Dephospho-CoA + Diphosphate  (cytoplasm)
   Genes: kdtB [STM3725]

135. dephospho CoA kinase (DPCOAK), EC 2.7.1.24
   Dephospho-CoA + ATP => H + ADP + Coenzyme-A  (cytoplasm)
   Genes: yacE [STM0140]

136. triphosphoribosyl dephospho CoA synthase (TPRDCOAS), EC 2.4.2.52
   ATP + Dephospho-CoA => 2--5--triphosphoribosyl-3-dephospho-CoA + Adenine  (cytoplasm)
   Genes: citG [STM0619]

137. L aspartate oxidase (ASPO3)
   L-Aspartate + Ubiquinone-8 => Ubiquinol-8 + H + Iminoaspartate  (cytoplasm)
   Genes: nadB [STM2641]

138. quinolinate synthase (QULNS), EC 2.5.1.72
   Iminoaspartate + Dihydroxyacetone-phosphate => Quinolinate + Phosphate + 2 H2O  (cytoplasm)
   Genes: nadA [STM0756]

139. nicotinate nucleotide diphosphorylase carboxylating (NNDPR), EC 2.4.2.19
   Quinolinate + 2 H + 5-Phospho-alpha-D-ribose-1-diphosphate => Diphosphate + CO2 + Nicotinate-D-ribonucleotide  (cytoplasm)
   Genes: nadC [STM0145]

140. L aspartate oxidase (ASPO4)
   L-Aspartate + Menaquinone-8 => Iminoaspartate + H + Menaquinol-8  (cytoplasm)
   Genes: nadB [STM2641]

141. L aspartate oxidase (ASPO5), EC 1.5.99
   L-Aspartate + Fumarate => Succinate + H + Iminoaspartate  (cytoplasm)
   Genes: nadB [STM2641]

142. L aspartate oxidase (ASPO6), EC 1.4.3.16
   L-Aspartate + O2 => Hydrogen-peroxide + H + Iminoaspartate  (cytoplasm)
   Genes: nadB [STM2641]

143. Biotin sulfoxide reductase (BSORy), EC 1.-.-.-
   Nicotinamide-adenine-dinucleotide-phosphate--reduced + d-biotin-d-sulfoxide + H => Biotin + Nicotinamide-adenine-dinucleotide-phosphate + H2O  (cytoplasm)
   Genes: bisC [STM3644]

144. Chorismate pyruvate lyase (CHRPL), EC 4.1.3.40
   chorismate => Pyruvate + 4-Hydroxybenzoate  (cytoplasm)
   Genes: ubiC [STM4233]

145. 3 4 Dihydroxy 2 butanone 4 phosphate synthase (DB4PS), EC 4.1.99.12
   D-Ribulose-5-phosphate => 3-4-dihydroxy-2-butanone-4-phosphate + H + Formate  (cytoplasm)
   Genes: ribB [STM3195]

146. riboflavin synthase (RBFSa), EC 2.5.1.78, 2.5.1.9
   4-1-D-Ribitylamino-5-aminouracil + 3-4-dihydroxy-2-butanone-4-phosphate => 6-7-Dimethyl-8-1-D-ribityl-lumazine + Phosphate + 2 H2O  (cytoplasm)
   Genes: ribE [STM1426]

147. riboflavin synthase (RBFSb), EC 2.5.1.9
   2 6-7-Dimethyl-8-1-D-ribityl-lumazine => 4-1-D-Ribitylamino-5-aminouracil + Riboflavin  (cytoplasm)
   Genes: ribH [STM0417]

148. flavin reductase (FLVR), EC 1.5.1.30, 1.5.1.41
   Nicotinamide-adenine-dinucleotide-phosphate--reduced + Riboflavin + H => Nicotinamide-adenine-dinucleotide-phosphate + Reduced-riboflavin  (cytoplasm)
   Genes: (cysI [STM2947] and cysJ [STM2948]) or ubiB [STM3979]

149. riboflavin kinase (RBFK), EC 2.7.1.26
   Riboflavin + ATP => FMN + ADP + H  (cytoplasm)
   Genes: ribF [STM0045]

150. 1 Deoxy D xylulose kinase (DXYLK), EC 2.7.1
   1-deoxy-D-xylulose + ATP => 1-deoxy-D-xylulose-5-phosphate + ADP + H  (cytoplasm)
   Genes: xylB [STM3660]

151. GDP diphosphokinase (GDPDPK), EC 2.7.6.5
   GDP + ATP => AMP + H + Guanosine-3-5-bis-diphosphate  (cytoplasm)
   Genes: relA [STM2956] or spoT [STM3742]

152. guanosine 3 5 bis diphosphate 3 diphosphatase (PPGPPDP), EC 3.1.7.2
   H2O + Guanosine-3-5-bis-diphosphate => Diphosphate + GDP  (cytoplasm)
   Genes: spoT [STM3742]

153. glutathione hydralase periplasmic (GTHRDHpp), EC 3.4.19, 3.4.19.13
   H2O + Reduced-glutathione => Cys-Gly + L-Glutamate  (periplasm)
   Genes: ggt [STM3551]

154. GTP cyclohydrolase I (GTPCI), EC 3.5.4.16
   GTP + H2O => Formate + H + 2-Amino-4-hydroxy-6-erythro-1-2-3-trihydroxypropyl-dihydropteridine-triphosphate  (cytoplasm)
   Genes: folE [STM2193]

155. Dihydroneopterin triphosphate pyrophosphatase (DNTPPA), EC 3.6.1.67
   H2O + 2-Amino-4-hydroxy-6-erythro-1-2-3-trihydroxypropyl-dihydropteridine-triphosphate => Diphosphate + Dihydroneopterin-monophosphate + H  (cytoplasm)
   Genes: ntpA [STM1900] or mutT [STM0137]

156. Dihydroneopterin monophosphate dephosphorylase (DNMPPA), EC 3.6.1, 3.6.1.-
   Dihydroneopterin-monophosphate + H2O => Dihydroneopterin + Phosphate  (cytoplasm)

157. dihydroneopterin aldolase (DHNPA2)
   Dihydroneopterin => 6-hydroxymethyl-dihydropterin + Glycolaldehyde  (cytoplasm)
   Genes: folB [STM3206]

158. 6 hydroxymethyl dihydropterin pyrophosphokinase (HPPK2), EC 2.7.6.3
   6-hydroxymethyl-dihydropterin + ATP => AMP + H + 6-hydroxymethyl-dihydropterin-pyrophosphate  (cytoplasm)
   Genes: folK [STM0183]

159. GTP cyclohydrolase II 25drapp (GTPCII2), EC 3.5.4.25
   GTP + 3 H2O => Diphosphate + 2-5-Diamino-6-ribosylamino-4-3H-pyrimidinone-5-phosphate + 2 H + Formate  (cytoplasm)
   Genes: ribA [STM1711]

160. diaminohydroxyphosphoribosylaminopryrimidine deaminase 25drapp (DHPPDA2), EC 3.5.4.26
   H2O + H + 2-5-Diamino-6-ribosylamino-4-3H-pyrimidinone-5-phosphate => Ammonium + 5-Amino-6-5-phosphoribosylamino-uracil  (cytoplasm)
   Genes: ribD [STM0416]

161. 5 amino 6 5 phosphoribosylamino uracil reductase (APRAUR), EC 1.1.1.193
   Nicotinamide-adenine-dinucleotide-phosphate--reduced + 5-Amino-6-5-phosphoribosylamino-uracil + H => Nicotinamide-adenine-dinucleotide-phosphate + 5-Amino-6-5-phosphoribitylamino-uracil  (cytoplasm)
   Genes: ribD [STM0416]

162. pyrimidine phosphatase (PMDPHT), EC 3.1.3.-, 3.1.3.104
   5-Amino-6-5-phosphoribitylamino-uracil + H2O => 4-1-D-Ribitylamino-5-aminouracil + Phosphate  (cytoplasm)

163. GTP diphosphokinase (GTPDPK), EC 2.7.6.5
   GTP + ATP => AMP + H + Guanosine-3-diphosphate-5-triphosphate  (cytoplasm)
   Genes: relA [STM2956]

164. guanosine 5 triphosphate 3 diphosphate diphosphatase (GTPDPDP), EC 3.6.1.11, 3.6.1.40
   Guanosine-3-diphosphate-5-triphosphate + H2O => Phosphate + Guanosine-3-5-bis-diphosphate + H  (cytoplasm)
   Genes: gppA [STM3913]

165. hydroxyethylthiazole kinase (HETZK), EC 2.7.1.50
   4-Methyl-5-2-hydroxyethyl-thiazole + ATP => 4-Methyl-5-2-phosphoethyl-thiazole + ADP + H  (cytoplasm)
   Genes: thiM [STM2147]

166. hydroxymethylpyrimidine kinase ATP (HMPK1), EC 2.7.1.49
   4-Amino-5-hydroxymethyl-2-methylpyrimidine + ATP => ADP + H + 4-Amino-2-methyl-5-phosphomethylpyrimidine  (cytoplasm)
   Genes: thiD [STM2146] or pdxK [STM2435]

167. isochorismate synthase (ICHORS), EC 5.4.4.2
   chorismate <=> Isochorismate  (cytoplasm)
   Genes: menF [STM2310]

168. isochorismatase (ICHORT), EC 3.3.2.1
   H2O + Isochorismate => Pyruvate + 2-3-Dihydro-2-3-dihydroxybenzoate  (cytoplasm)
   Genes: entB [STM0597]

169. Isochorismate Synthase (ICHORSi)
   chorismate => Isochorismate  (cytoplasm)
   Genes: entC [STM0595] or menF [STM2310]

170. 3 methyl 2 oxobutanoate hydroxymethyltransferase (MOHMT), EC 2.1.2.11
   H2O + 3-Methyl-2-oxobutanoate + 5-10-Methylenetetrahydrofolate => 5-6-7-8-Tetrahydrofolate + 2-Dehydropantoate  (cytoplasm)
   Genes: panB [STM0182]

171. 2 dehydropantoate 2 reductase (DPR), EC 1.1.1.169
   2-Dehydropantoate + Nicotinamide-adenine-dinucleotide-phosphate--reduced + H => R-Pantoate + Nicotinamide-adenine-dinucleotide-phosphate  (cytoplasm)
   Genes: ilvC [STM3909] or apbA [STM0434] or STM2573

172. NAD synthase nh3 (NADS1), EC 6.3.1.5, 6.3.5.1
   ATP + Deamino-NAD + Ammonium => Diphosphate + Nicotinamide-adenine-dinucleotide + AMP + H  (cytoplasm)
   Genes: nadE [STM1310]

173. L seryl adenylate synthase (SERASr)
   L-Serine + ATP + H <=> L-seryl-AMP + Diphosphate  (cytoplasm)
   Genes: entF [STM0588]

174. thiamine kinase (TMK), EC 2.7.1.89
   Thiamin + ATP => Thiamin-monophosphate + ADP + H  (cytoplasm)
   Genes: ycfN [STM1208]

175. L threonine kinase (LTHRK), EC 2.7.1.177
   L-Threonine + ATP => L-Threonine-O-3-phosphate + H + ADP  (cytoplasm)
   Genes: pduX [STM2058]

176. L threonine phosphate decarboxylase (THRPDC), EC 4.1.1.81
   L-Threonine-O-3-phosphate + H => CO2 + D-1-Aminopropan-2-ol-O-phosphate  (cytoplasm)
   Genes: cobD [STM0644]

177. 1 amino 2 propanol kinase (APPK)
   R-1-Amino-2-propanol + ATP => ADP + D-1-Aminopropan-2-ol-O-phosphate  (cytoplasm)

Genes: cof, ymfB, pfs, cobU, acpS, acpT, pabC, pabA, pabB, glyA, ltaA, bioA, ubiE, thiC, bioF, ribD, panD, nadB, bisC, bioB, btuR, ipk, ubiC, hemF, hemN, ribB, bioD, ynfK, entA, entE, folA, folC, menA, folB, folP, ispA, lytB, ubiG, ntpA, mutT, yacE, dxr, dxs, xylB, epd, entD, ubiB, cysI, cysJ, hemH, ribF, hemL, relA, spoT, gshA, hemA, gltX, gor, ggt, gshB, folE, ribA, gppA, ubiA, cyoE, thiM, hemC, thiD, pdxK, folK, menF, entC, entB, idi, gcpE, ispF, ispD, panB, lig, yjaD, yfjB, nadE, pncB, nadD, nadR, pncA, nadC, menB, ispB, serC, ubiF, ubiH, yigC, ubiX, aarF, menD, panC, pdxH, pdxA, STM0163, pdxJ, pdxB, coaA, hemB, dfp, hemG, kdtB, pdxY, nadA, ribE, ribH, entF, yeiG, cysG, menE, menC, ycfN, thiL, thiE, citG, uppS, hemX, hemD, nifS, thiF, thiH, thiG, thiI, STM4161, cbiK, cbiL, cbiH, cbiF, cbiG, cbiD, cbiJ, cbiE, cbiT, cbiC, cbiA, pduO, eutT, cbiP, pduX, cobD, cibB, cobS, cobC, STM1627, ilvC, apbA, STM2573, hemE